De Novo Triacylglycerol Biosynthesis TG(20:2(11Z,14Z)/22:1(13Z)/18:4(6Z,9Z,12Z,15Z)) (SMP0034761, PW035663)

Organism: Homo sapiens
Category: Metabolite Pathway / Metabolic

Reactions and transport
1. NADH + Dihydroxyacetone phosphate + Hydrogen Ion => NAD + Glycerol 3-phosphate; catalyst: Glycerol-3-phosphate dehydrogenase [NAD(+)], cytoplasmic (GPD1)
2. Eicosadienoyl-CoA + Glycerol 3-phosphate => Coenzyme A + LPA(20:2(11Z,14Z)/0:0); catalyst: Glycerol-3-phosphate acyltransferase 1, mitochondrial (GPAM)
3. LPA(20:2(11Z,14Z)/0:0) + Erucoyl-CoA => Coenzyme A + PA(20:2(11Z,14Z)/22:1(13Z)); catalyst: 1-acyl-sn-glycerol-3-phosphate acyltransferase alpha (AGPAT1)
4. Water + PA(20:2(11Z,14Z)/22:1(13Z)) => DG(20:2(11Z,14Z)/22:1(13Z)/0:0) + Phosphate; catalyst: Phosphatidate phosphatase LPIN1 (LPIN1)
5. DG(20:2(11Z,14Z)/22:1(13Z)/0:0) + Stearidonoyl-CoA => Coenzyme A + TG(20:2(11Z,14Z)/22:1(13Z)/18:4(6Z,9Z,12Z,15Z)); catalyst: Diacylglycerol O-acyltransferase 1 (DGAT1)

Linked pathways
Glycolysis via Dihydroxyacetone phosphate

Proteins
Glycerol-3-phosphate acyltransferase 1, mitochondrial (GPAM, Q9HCL2); Glycerol-3-phosphate dehydrogenase [NAD(+)], cytoplasmic (GPD1, P21695); 1-acyl-sn-glycerol-3-phosphate acyltransferase alpha (AGPAT1, Q99943); Diacylglycerol O-acyltransferase 1 (DGAT1, O75907); Phosphatidate phosphatase LPIN1 (LPIN1, Q14693)

Metabolites
Coenzyme A; DG(20:2(11Z,14Z)/22:1(13Z)/0:0); Dihydroxyacetone phosphate; Eicosadienoyl-CoA; Erucoyl-CoA; Glycerol 3-phosphate; Hydrogen Ion; LPA(20:2(11Z,14Z)/0:0); NAD; NADH; PA(20:2(11Z,14Z)/22:1(13Z)); Phosphate; Stearidonoyl-CoA; TG(20:2(11Z,14Z)/22:1(13Z)/18:4(6Z,9Z,12Z,15Z)); Water

Description
A triglyceride (TG, triacylglycerol, TAG, or triacylglyceride) is an ester derived from glycerol and three fatty acids. Triglycerides are the main constituents of body fat in humans and other animals, as well as vegetable fat. They are also present in the blood to enable the bidirectional transference of adipose fat and blood glucose from the liver, and are a major component of human skin oils. (Wikipedia) De novo biosynthesis of triglycerides is also known as the phosphatidic acid pathway, and it is mainly associated with the liver and adipose tissue. All membrane-localized enzymes are coloured dark green in the image. First, dihydroxyacetone phosphate (or glycerone phosphate) from glycolysis is used by the cytosolic enzyme glycerol-3-phosphate dehydrogenase [NAD(+)] to synthesize sn-glycerol 3-phosphate. Second, the mitochondrial outer membrane enzyme glycerol-3-phosphate acyltransferase esterifies an acyl-group to the sn-1 position of sn-glycerol 3-phosphate to form 1-acyl-sn-glycerol 3-phosphate (lysophosphatidic acid or LPA). The next three steps are localized to the endoplasmic reticulum membrane. The enzyme 1-acyl-sn-glycerol-3-phosphate acyltransferase converts LPA into phosphatidic acid (1,2-diacyl-sn-glycerol 3-phosphate) by esterifying an acyl-group to the sn-2 position of the glycerol backbone. Next, magnesium-dependent phosphatidate phosphatase catalyzes the conversion of phosphatidic acid into diacylglycerol. Last, the enzyme diacylglycerol O-acyltransferase synthesizes triacylglycerol from diacylglycerol and a fatty acyl-CoA.

References
PMID 18238778, PMID 21873652, PMID 16214399, PMID 8944226, PMID 24549054, PMID 7772607, PMID 14702039, PMID 17974005